One subsystem of Generated from BioCyc Pathway/Genome Database (eriwitt/SBMLComp), a genome-scale metabolic model of an organism or community that the file does not name: 3 reactions and 2 genes.
The model file names no subsystems; reactions are grouped by the subsystem or pathway that their identifiers have in BiGG, VMH, KEGG or MetaCyc, so a group may be only a fragment of its pathway.

1. Adenine aminohydrolase, EC 3.5.4.2
   H+ + H2O + adenine → ammonium + hypoxanthine  (CCO-CYTOSOL)
   Genes: Sfum_0417

2. IMP:pyrophosphate phosphoribosyltransferase, EC 2.4.2.8
   hypoxanthine + 5-phospho-alpha-D-ribose 1-diphosphate → IMP + diphosphate  (CCO-CYTOSOL)
   Genes: Sfum_1422

3. AMP:pyrophosphate phosphoribosyltransferase, EC 2.4.2.7
   adenine + 5-phospho-alpha-D-ribose 1-diphosphate → AMP + diphosphate  (CCO-CYTOSOL)

Subsystem: adenine salvage